One subsystem of 165179.0 (lanl/friendlyNets), a genome-scale metabolic model of Segatella copri: 3 reactions.
The model file names no subsystems; reactions are grouped by the subsystem or pathway that their identifiers have in BiGG, VMH, KEGG or MetaCyc, so a group may be only a fragment of its pathway.

1. rxn42332_c0
   (2R)-2-azaniumyl-4-{[(2R)-2-azaniumyl-2-carboxylatoethyl]sulfanyl}butanoate => Homocysteine + Dehydroalanine  (cytosol)

2. rxn41492_c0
   Dehydroalanine => 2-iminiopropanoate  (cytosol)

3. rxn44493_c0
   H2O + 2-iminiopropanoate => NH3 + Pyruvate  (cytosol)

Subsystem: L-methionine biosynthesis I